Pediococcus pentosaceus ATCC 25745 (saranicolesousa/Project): Starch and sucrose metabolism
Organism: Pediococcus pentosaceus ATCC 25745
7 reactions and 3 genes.
The model file names no subsystems; reactions are grouped by the subsystem or pathway that their identifiers have in BiGG, VMH, KEGG or MetaCyc, so a group may be only a fragment of its pathway.

- 5 H2O + Dextrin → 6 D-glucose in the cytoplasm. Maltodextrin glucosidase (dextrin) (EC 3.2.1.20), encoded by g.647.peg.1232.
- phosphate + Maltose ⇌ D-glucose + beta D-Glucose 1-phosphate in the cytoplasm. Maltose phosphorylase (EC 2.4.1.8), encoded by g.647.peg.1166 and g.647.peg.1166.
- phosphate + Trehalose ⇌ D-glucose + beta D-Glucose 1-phosphate in the cytoplasm. alpha,alpha-Trehalose:orthophosphate beta-D-glucosyltransferase (EC 2.4.1.64), encoded by g.647.peg.1166 and g.647.peg.1166.
- 3 H+ + 3-Phospho-D-glyceroyl phosphate + D-Glucose 1-phosphate ⇌ 3-Phospho-D-glycerate + D-Glucose 1,6-bisphosphate in the cytoplasm. 3 phospho D glyceroyl phosphate alpha D glucose 1 phosphate 6 phosphotransferase, encoded by g.647.peg.97.
- H2O + Isomaltose, Brachiose → 2 D-glucose in the cytoplasm. Isomaltose 6-alpha-D-glucanohydrolase (EC 3.2.1.10), encoded by g.647.peg.1232.
- H2O + Maltose → 2 D-glucose in the cytoplasm. alpha-glucosidase (EC 3.2.1.20), encoded by g.647.peg.1232.
- H2O + Maltose 6-phosphate → D-Glucose 6-phosphate + D-glucose in the cytoplasm. maltose-6-phosphate hydrolase (EC 3.2.1.122), no gene assigned.